One subsystem of Path2Models BMID000000142090, a genome-scale metabolic model of Ralstonia solanacearum (strain Po82): 4 reactions and 4 genes.
The model assigns no subsystems; reactions are grouped by the KEGG pathway of their KEGG reaction, so a group may be only a fragment of its pathway. Arrows are two-way because the pipeline did not curate directions.

reaction | equation | compartment | EC | gene rule | PMID
dTDP-6-deoxy-L-talose:NADP+ 4-oxidoreductase | H(+) + dTDP-4-dehydro-6-deoxy-L-mannose(2-) + NADPH ⇌ NADP(+) + dTDP-6-deoxy-beta-L-mannose | intracellular | 1.1.1.133, 1.1.1.134 | RSPO_c02687 | -
dTDP-4-dehydro-6-deoxy-D-glucose 3,5-epimerase | dTDP-4-dehydro-6-deoxy-L-mannose(2-) ⇌ dTDP-4-dehydro-6-deoxy-alpha-D-glucose | intracellular | 5.1.3.13 | RSPO_c02685 | -
dTDPglucose 4,6-hydro-lyase | H2O + dTDP-4-dehydro-6-deoxy-alpha-D-glucose ⇌ dTDP-alpha-D-glucose | intracellular | 4.2.1.46 | RSPO_c02688 | -
dTTP:alpha-D-glucose-1-phosphate thymidylyltransferase | H(+) + diphosphate(3-) + dTDP-alpha-D-glucose ⇌ H(+) + dTTP(3-) + alpha-D-glucose 1-phosphate(2-) | intracellular | 2.7.7.24, 2.7.7.33 | RSPO_c02686 | -

Subsystem: Polyketide sugar unit biosynthesis